One subsystem of AGORA2 Escherichia coli NE1487, a genome-scale metabolic model of Escherichia coli NE1487, version 2.01: 45 reactions and 73 genes.

reaction | equation | compartment | EC | gene rule | PMID
1-Pyrroline-4-hydroxy-2-carboxylate aminohydrolase (decyclizing) | 1-Pyrroline-4-hydroxy-2-carboxylate + H2O + H+ ⇌ 2,5-Dioxopentanoate + Ammonium | cytosol | 3.5.4.22 | BF01_RS21870 | -
5-deoxyadenosine nuclosidase | 5-Deoxyadenosine + H2O → 5-deoxyribose + Adenine | cytosol | - | - | -
Trans-aconitate methyltransferase | trans-Aconitate + S-Adenosyl-L-methionine → E-3-carboxy-2-pentenedioate 6-methyl ester + S-Adenosyl-L-homocysteine | cytosol | 2.1.1.144 | WP_001286573.1 or BF01_RS14190 | -
S-Adenosyl-L-methionine:[myelin-basic-protein]-arginine N-omega methyltransferase | S-Adenosyl-L-methionine + [Myeline basic protein] L-arginine ⇌ S-Adenosyl-L-homocysteine + H+ + [Myeline basic protein] N(omega)-methyl-L-arginine | cytosol | - | WP_000096047.1 | -
acetylornithine transaminase | N(2)-acetyl-L-ornithine + 2-Oxoglutarate ⇌ 2-acetamido-5-oxopentanoate + L-glutamate | cytosol | 2.6.1.11 | 1005485.3.5188_7.peg | -
glutamate 5-kinase | ATP + L-glutamate → ADP + L-Glutamate 5-phosphate | cytosol | 2.7.2.11 | 1005485.3.511.peg | -
Glutamate-5-semialdehyde dehydrogenase, reversible | L-Glutamate 5-phosphate + H+ + NADPH ⇌ L-Glutamate 5-semialdehyde + NADP+ + phosphate | cytosol | 1.2.1.41 | BF01_RS22920 | -
ornithine transacetylase | N(2)-acetyl-L-ornithine + L-glutamate ⇌ N-acetyl-L-glutamate(2-) + Ornithine | cytosol | 2.3.1.35 | 1005485.3.5187.peg | -
acetylglutamate kinase | N-acetyl-L-glutamate(2-) + ATP → N-acetyl-L-gamma-glutamyl phosphate(3-) + ADP | cytosol | 2.7.2.8 | (WP_001295507.1 or BF01_RS01325) or (BF01_RS01325 or WP_001295507.1) | -
L-Arginine:glycine amidinotransferase | 4-Aminobutanoate + L-arginine ⇌ 4-Guanidinobutanoate + Ornithine | cytosol | - | BF01_RS08755 or BF01_RS01385 or BF01_RS19685 or BF01_RS24160 | -
4-Guanidinobutanoate amidinohydrolase | 4-Guanidinobutanoate + H2O ⇌ 4-Aminobutanoate + Urea | cytosol | - | WP_001301830.1 or BF01_RS22255 | -
urease | H2O + 2 H+ + Urea → CO2 + 2 Ammonium | cytosol | 3.5.1.5 | (BF01_RS17775 and BF01_RS17770 and BF01_RS17780) or ((BF01_RS17755 or WP_001021389.1) and (BF01_RS17765 or WP_000966485.1) and BF01_RS17785 and (WP_001142971.1 or BF01_RS17760)) | -
Adenosylmethionine Decarboxylase | S-Adenosyl-L-methionine + H+ → S-Adenosylmethioninamine + CO2 | cytosol | 4.1.1.50 | BF01_RS23625 | -
allophanate hydrolase | Allophanate + H2O + 3 H+ → 2 CO2 + 2 Ammonium | cytosol | 3.5.1.54 | BF01_RS20530 and BF01_RS20525 | -
amidase | 4-Guanidinobutanamide + H2O → 4-Guanidinobutanoate + Ammonium | cytosol | 3.5.1.4 | BF01_RS23040 | -
amidase | H2O + 2-Phenylacetamide → Ammonium + phenylacetate | cytosol | 3.5.1.4 | BF01_RS23040 | -
amidase | Acetamide + H2O → Acetate + Ammonium | cytosol | 3.5.1.4 | BF01_RS23040 | -
amidase | Acrylamide + H2O → acrylate + Ammonium | cytosol | 3.5.1.4 | BF01_RS23040 | -
arginine decarboxylase | L-arginine + H+ → agmatinium(2+) + CO2 | cytosol | 4.1.1.19 | BF01_RS00455 or BF01_RS06470 or (WP_001295380.1 or WP_000978640.1) | -
agmatinase | agmatinium(2+) + H2O → Putrescine + Urea | cytosol | 3.5.3.11 | WP_000105566.1 or BF01_RS06480 | -
Spermidine:putrescine 4-aminobutyltransferase | Putrescine + Spermidine ⇌ trimethylenediaminium + Homospermidine | cytosol | - | WP_001301705.1 or BF01_RS01425 | -
Putrescine:putrescine 4-aminobutyltransferase (ammonia-forming) | 2 Putrescine ⇌ Homospermidine + Ammonium | cytosol | - | WP_001301705.1 or BF01_RS01425 | -
Putrescine Transaminase | 2-Oxoglutarate + Putrescine → 4-Aminobutanal + L-glutamate | cytosol | 2.6.1.29 | BF01_RS05830 or WP_001303670.1 | -
Arginine racemase | L-arginine ⇌ D-arginine | cytosol | - | BF01_RS01895 or BF01_RS09290 | -
Arginine succinyltransferase | L-arginine + Succinyl-CoA → CoA + H+ + N2-Succinyl-L-arginine | cytosol | 2.3.1.109 | BF01_RS12775 or WP_000989419.1 | -
Succinylarginine dihydrolase | 2 H2O + 2 H+ + N2-Succinyl-L-arginine → CO2 + 2 Ammonium + N2-Succinyl-L-ornithine | cytosol | 2.6.1.69 | BF01_RS12785 or WP_000995025.1 | -
Succinylornithine transaminase | 2-Oxoglutarate + N2-Succinyl-L-ornithine → L-glutamate + N2-Succinyl-L-glutamate 5-semialdehyde | cytosol | 2.6.1.81 | BF01_RS12770 | -
Succinylglutamic semialdehyde dehydrogenase | H2O + NAD+ + N2-Succinyl-L-glutamate 5-semialdehyde → 2 H+ + NADH + N2-Succinyl-L-glutamate | cytosol | 1.2.1.71 | BF01_RS12780 | -
Succinylglutamate desuccinylase | H2O + N2-Succinyl-L-glutamate → L-glutamate + Succinate | cytosol | 3.5.1.96 | (WP_000368529.1 or BF01_RS12790) or (BF01_RS12790 or WP_000368529.1) | -
Carbamate kinase | ATP + CO2 + Ammonium → ADP + Carbamoyl phosphate + 2 H+ | cytosol | - | WP_000038002.1 or BF01_RS21325 or WP_000661633.1 or BF01_RS22340 or WP_000855395.1 | -
N-acetylornithine carbamoyltransferase | N(2)-acetyl-L-ornithine + Carbamoyl phosphate → N-Acetyl-L-citrulline + phosphate | cytosol | 2.1.3.9 | BF01_RS08750 or BF01_RS06490 or WP_000087269.1 or WP_000098609.1 | -
Creatinine iminohydrolase | creatinine + H2O + H+ ⇌ N-Methylhydantoin + Ammonium | cytosol | - | BF01_RS15240 or WP_001176295.1 | -
L-Erythro-4-Hydroxyglutamate:2-Oxoglutarate Aminotransferase | 2-Oxoglutarate + erythro-4-hydroxy-L-glutamate(1-) → 4-hydroxy-2-oxoglutarate(2-) + L-glutamate | cytosol | 2.6.1.1 | BF01_RS18890 | -
2-dehydro-3-deoxy-phosphogluconate aldolase | 4-hydroxy-2-oxoglutarate(2-) ⇌ glyoxylate + Pyruvate | cytosol | 4.1.2.14 | (BF01_RS12260 and BF01_RS12260) or BF01_RS12260 | -
gamma-glutamyl-gamma aminobutyric acid dehydrogenase | gamma-glutamyl-gamma-butyraldehyde + H2O + NADP+ ⇌ gamma-glutamyl-gamma aminobutyric acid + 2 H+ + NADPH | cytosol | 1.2.1.- | BF01_RS15105 or (BF01_RS04240 or WP_000799956.1) | -
Gamma-glutamyl-gamma aminobutyric acid dehydrogenase, NAD | gamma-glutamyl-gamma-butyraldehyde + H2O + NAD+ ⇌ gamma-glutamyl-gamma aminobutyric acid + 2 H+ + NADH | cytosol | 1.2.1.- | BF01_RS15105 or (BF01_RS04240 or WP_000799956.1) | -
methylthioadenosine nucleosidase | 5-Methylthioadenosine + H2O → 5-Methylthio-D-ribose + Adenine | cytosol | 3.2.2.16 | BF01_RS23440 and BF01_RS23440 | -
L-ProlineNADP+ 5-oxidoreductase | NADP+ + L-proline ⇌ 1-Pyrroline-5-carboxylate + 2 H+ + NADPH | cytosol | 1.5.1.2 | BF01_RS22020 or WP_001301911.1 | -
L-ProlineNAD+ 5-Oxidoreductase | NAD+ + L-proline → 1-Pyrroline-5-carboxylate + 2 H+ + NADH | cytosol | 1.5.1.2, 1.5.99.8 | WP_001301911.1 or BF01_RS22020 | -
Proline Dehydrogenase | FAD + L-proline → 1-Pyrroline-5-carboxylate + FADH2 + H+ | cytosol | 1.5.-.-, 1.5.99.8 | BF01_RS18120 | -
Proline dehydrogenase (trans-4-Hydroxy-L-proline) | trans-4-hydroxy-L-proline + FAD ⇌ L-1-Pyrroline-3-hydroxy-5-carboxylate + FADH2 + H+ | cytosol | 1.5.99.8 | BF01_RS18120 | -
Glutathionylspermidine amidase | Glutathionylspermidine + H2O → Reduced glutathione + Spermidine | cytosol | 3.5.1.78 | BF01_RS06230 | -
Glutathionylspermidine synthetase | ATP + Reduced glutathione + Spermidine → ADP + Glutathionylspermidine + H+ + phosphate | cytosol | 6.3.1.8 | BF01_RS06230 | -
Spermidine acetyltransferase | Acetyl-CoA + Spermidine → N(1)-acetylspermidinium(2+) + CoA + H+ | cytosol | 2.3.1.57 | BF01_RS13660 or WP_001138581.1 | -
Spermidine acetyltransferase (N8) | Acetyl-CoA + Spermidine → CoA + H+ + N(8)-acetylspermidinium(2+) | cytosol | 2.3.1.57, 2.6.1.29 | WP_001138581.1 or BF01_RS13660 | -

Genes: BF01_RS21870, WP_001301830.1, BF01_RS22255, WP_001295507.1, BF01_RS01325, BF01_RS08750, BF01_RS06490, WP_000087269.1, WP_000098609.1, WP_001286573.1, BF01_RS14190, 1005485.3.5188_7.peg, BF01_RS23625, WP_000105566.1, BF01_RS06480, BF01_RS20530, BF01_RS20525, BF01_RS23040, BF01_RS08755, BF01_RS01385, BF01_RS19685, BF01_RS24160, BF01_RS00455, BF01_RS06470, WP_001295380.1, WP_000978640.1, BF01_RS01895, BF01_RS09290, BF01_RS12775, WP_000989419.1, WP_000038002.1, BF01_RS21325, WP_000661633.1, BF01_RS22340, WP_000855395.1, BF01_RS15240, WP_001176295.1, BF01_RS12260, BF01_RS18890, BF01_RS22920, BF01_RS15105, BF01_RS04240, WP_000799956.1, 1005485.3.511.peg, BF01_RS06230, WP_000096047.1, BF01_RS23440, 1005485.3.5187.peg, BF01_RS22020, WP_001301911.1, BF01_RS18120, WP_001301705.1, BF01_RS01425, BF01_RS05830, WP_001303670.1, BF01_RS12785, WP_000995025.1, WP_000368529.1, BF01_RS12790, BF01_RS12780, BF01_RS12770, BF01_RS13660, WP_001138581.1, BF01_RS17775, BF01_RS17770, BF01_RS17780, BF01_RS17755, WP_001021389.1, BF01_RS17765, WP_000966485.1, BF01_RS17785, WP_001142971.1, BF01_RS17760

Subsystem: Arginine and proline metabolism